AGORA2 Helicobacter pylori NQ4110: Propanoate metabolism
Organism: Helicobacter pylori NQ4110
6 reactions and 8 genes.
Reactions are grouped by the subsystem they have in other AGORA2 strains.

1. Acetate Coenzyme A Ligase (ADP-Forming), EC 6.2.1.13
   ATP + CoA + Propionate → ADP + phosphate + Propanoyl-CoA  (cytoplasm)
   Genes: (WP_001876076.1 or AYS32_RS02830) and unknown gene

2. S 2 Methyl 3 oxopropanoyl CoA pyruvate carboxyltransferase
   (S)-methylmalonyl-CoA(5-) + Pyruvate ⇌ Oxaloacetate + Propanoyl-CoA  (cytoplasm)
   Genes: AYS32_RS02640 or WP_001124549.1

3. Malonyl CoA pyruvate carboxytransferase
   Malonyl-CoA + Pyruvate ⇌ Acetyl-CoA + Oxaloacetate  (cytoplasm)
   Genes: WP_001124549.1 or AYS32_RS02640

4. ATP:branched-chain-fatty-acid 1-phosphotransferase
   ATP + H+ + Isobutyrate, 2-Methylpropanoate ⇌ 2-Methylpropanoyl phosphate + ADP  (cytoplasm)
   Genes: WP_000909698.1

5. (S)-Methylmalonyl-CoA hydrolase
   H2O + (S)-methylmalonyl-CoA(5-) ⇌ Methylmalonate + CoA + H+  (cytoplasm)
   Genes: AYS32_RS04975

6. 3-Oxopropanoate:NADP+ oxidoreductase (decarboxylating, CoA-acetylating)
   CoA + 3-oxopropanoate + NADP+ ⇌ H+ + Malonyl-CoA + NADPH  (cytoplasm)
   Genes: AYS32_RS05915 or WP_000860962.1

Genes: WP_001876076.1, AYS32_RS02830, WP_000909698.1, WP_001124549.1, AYS32_RS02640, AYS32_RS04975, AYS32_RS05915, WP_000860962.1